Glycolysis / Gluconeogenesis in an organism or community that the file does not name
Subsystem of bin9.mdl (vicru93/Community-scale-metabolic-modelling-in-AD), a genome-scale metabolic model of an organism or community that the file does not name. It holds 14 reactions and 40 genes.
The model file names no subsystems; reactions are grouped by the subsystem or pathway that their identifiers have in BiGG, VMH, KEGG or MetaCyc, so a group may be only a fragment of its pathway.

reaction | equation | compartment | EC | gene rule | PMID
2-Phospho-D-glycerate 2,3-phosphomutase | 2-Phospho-D-glycerate <-> 3-Phosphoglycerate | cytosol | 5.4.2.11, 5.4.2.12, 5.4.2.1 | bin9_SPAdes_re-assembly_contigs.fa_assembly.RAST.CDS.397_mRNA and bin9_SPAdes_re-assembly_contigs.fa_assembly.RAST.CDS.397 | -
ATP:3-phospho-D-glycerate 1-phosphotransferase | ATP + 3-Phosphoglycerate <-> ADP + 1,3-Bisphospho-D-glycerate | cytosol | 2.7.2.3 | bin9_SPAdes_re-assembly_contigs.fa_assembly.RAST.CDS.1255 and bin9_SPAdes_re-assembly_contigs.fa_assembly.RAST.CDS.1255_mRNA | -
D-Glyceraldehyde-3-phosphate:NAD+ oxidoreductase(phosphorylating) | NAD + Phosphate + Glyceraldehyde3-phosphate <-> NADH + H+ + 1,3-Bisphospho-D-glycerate | cytosol | 1.2.1.12, 1.2.1.59 | bin9_SPAdes_re-assembly_contigs.fa_assembly.RAST.CDS.326_mRNA and bin9_SPAdes_re-assembly_contigs.fa_assembly.RAST.CDS.326 | -
3-Phospho-D-glyceroyl phosphate phosphohydrolase | H2O + 1,3-Bisphospho-D-glycerate -> Phosphate + H+ + 3-Phosphoglycerate | cytosol | 3.6.1.7 | bin9_SPAdes_re-assembly_contigs.fa_assembly.RAST.CDS.138 | -
D-Glyceraldehyde-3-phosphate:NADP+ oxidoreductase(phosphorylating) | NADPH + H+ + 1,3-Bisphospho-D-glycerate -> NADP + Phosphate + Glyceraldehyde3-phosphate | cytosol | 1.2.1.13, 1.2.1.59 | bin9_SPAdes_re-assembly_contigs.fa_assembly.RAST.CDS.326_mRNA and bin9_SPAdes_re-assembly_contigs.fa_assembly.RAST.CDS.326 | -
D-glyceraldehyde-3-phosphate aldose-ketose-isomerase | Glyceraldehyde3-phosphate -> Glycerone-phosphate | cytosol | 5.3.1.1 | - | -
Ethanol:NAD+ oxidoreductase | NAD + Ethanol <-> NADH + H+ + Acetaldehyde | cytosol | 1.1.1.71, 1.1.1.1 | bin9_SPAdes_re-assembly_contigs.fa_assembly.RAST.CDS.654 | -
pyruvate:thiamin diphosphate acetaldehydetransferase (decarboxylating) | Pyruvate + TPP + H+ -> CO2 + 2-Hydroxyethyl-ThPP | cytosol | 4.1.1.1, 1.2.4.1, 2.2.1.6 | (bin9_SPAdes_re-assembly_contigs.fa_assembly.RAST.CDS.74_mRNA and bin9_SPAdes_re-assembly_contigs.fa_assembly.RAST.CDS.74) or (bin9_SPAdes_re-assembly_contigs.fa_assembly.RAST.CDS.75_mRNA and bin9_SPAdes_re-assembly_contigs.fa_assembly.RAST.CDS.1557 and bin9_SPAdes_re-assembly_contigs.fa_assembly.RAST.CDS.1557_mRNA and bin9_SPAdes_re-assembly_contigs.fa_assembly.RAST.CDS.75) | -
2-phospho-D-glycerate hydro-lyase (phosphoenolpyruvate-forming) | 2-Phospho-D-glycerate <-> H2O + Phosphoenolpyruvate | cytosol | 4.2.1.11 | bin9_SPAdes_re-assembly_contigs.fa_assembly.RAST.CDS.1529_mRNA and bin9_SPAdes_re-assembly_contigs.fa_assembly.RAST.CDS.1529 | -
Acetate:CoA ligase (AMP-forming) | ATP + CoA + Acetate -> PPi + AMP + Acetyl-CoA + H+ | cytosol | 6.2.1.1 | bin9_SPAdes_re-assembly_contigs.fa_assembly.RAST.CDS.1065 and bin9_SPAdes_re-assembly_contigs.fa_assembly.RAST.CDS.1558_mRNA and bin9_SPAdes_re-assembly_contigs.fa_assembly.RAST.CDS.1065_mRNA and bin9_SPAdes_re-assembly_contigs.fa_assembly.RAST.CDS.998 and bin9_SPAdes_re-assembly_contigs.fa_assembly.RAST.CDS.998_mRNA and bin9_SPAdes_re-assembly_contigs.fa_assembly.RAST.CDS.1558 | -
alpha-D-Glucose 1-phosphate 1,6-phosphomutase | Glucose-1-phosphate <-> D-glucose-6-phosphate | cytosol | 5.4.2.2, 5.4.2.5 | bin9_SPAdes_re-assembly_contigs.fa_assembly.RAST.CDS.249 | -
Dihydrolipoamide:NAD+ oxidoreductase | NAD + Dihydrolipoamide <-> NADH + H+ + Lipoamide | cytosol | 1.8.1.4 | bin9_SPAdes_re-assembly_contigs.fa_assembly.RAST.CDS.437_mRNA and bin9_SPAdes_re-assembly_contigs.fa_assembly.RAST.CDS.437 | -
pyruvate:ferredoxin 2-oxidoreductase (CoA-acetylating) | CoA + Pyruvate + 2 Oxidizedferredoxin -> CO2 + Acetyl-CoA + H+ + 2 Reducedferredoxin | cytosol | 1.2.7.1, 1.2.7.- | (bin9_SPAdes_re-assembly_contigs.fa_assembly.RAST.CDS.1405_mRNA and bin9_SPAdes_re-assembly_contigs.fa_assembly.RAST.CDS.1403_mRNA and bin9_SPAdes_re-assembly_contigs.fa_assembly.RAST.CDS.1404 and bin9_SPAdes_re-assembly_contigs.fa_assembly.RAST.CDS.1406 and bin9_SPAdes_re-assembly_contigs.fa_assembly.RAST.CDS.1405 and bin9_SPAdes_re-assembly_contigs.fa_assembly.RAST.CDS.1406_mRNA and bin9_SPAdes_re-assembly_contigs.fa_assembly.RAST.CDS.1403 and bin9_SPAdes_re-assembly_contigs.fa_assembly.RAST.CDS.1404_mRNA) or (bin9_SPAdes_re-assembly_contigs.fa_assembly.RAST.CDS.995 and bin9_SPAdes_re-assembly_contigs.fa_assembly.RAST.CDS.994 and bin9_SPAdes_re-assembly_contigs.fa_assembly.RAST.CDS.1145) or (bin9_SPAdes_re-assembly_contigs.fa_assembly.RAST.CDS.993 and bin9_SPAdes_re-assembly_contigs.fa_assembly.RAST.CDS.1144 and bin9_SPAdes_re-assembly_contigs.fa_assembly.RAST.CDS.995) or (bin9_SPAdes_re-assembly_contigs.fa_assembly.RAST.CDS.994 and bin9_SPAdes_re-assembly_contigs.fa_assembly.RAST.CDS.996 and bin9_SPAdes_re-assembly_contigs.fa_assembly.RAST.CDS.1143) | -
phosphoglucose mutase | Glucose-1-phosphate <-> 6-O-phosphonato-alpha-D-glucopyranose | cytosol | 5.4.2.2 | bin9_SPAdes_re-assembly_contigs.fa_assembly.RAST.CDS.249 | -